Cardiolipin Biosynthesis CL(14:0/18:1(9Z)/18:4(6Z,9Z,12Z,15Z)/14:0) (SMP0200934)

Organism: Homo sapiens
Category: Metabolite Pathway / Metabolic

Description
Cardiolipin (CL) is an important component of the inner mitochondrial membrane where it constitutes about 20% of the total lipid composition. It is essential for the optimal function of numerous enzymes that are involved in mitochondrial energy metabolism (Wikipedia). Cardiolipin biosynthesis occurs mainly in the mitochondria, but there also exists an alternative synthesis route for CDP-diacylglycerol that takes place in the endoplasmic reticulum. This second route may supplement this pathway. All membrane-localized enzymes are coloured dark green in the image. First, dihydroxyacetone phosphate (or glycerone phosphate) from glycolysis is used by the cytosolic enzyme glycerol-3-phosphate dehydrogenase [NAD(+)] to synthesize sn-glycerol 3-phosphate. Second, the mitochondrial outer membrane enzyme glycerol-3-phosphate acyltransferase esterifies an acyl-group to the sn-1 position of sn-glycerol 3-phosphate to form 1-acyl-sn-glycerol 3-phosphate (lysophosphatidic acid or LPA). Third, the enzyme 1-acyl-sn-glycerol-3-phosphate acyltransferase converts LPA into phosphatidic acid (PA or 1,2-diacyl-sn-glycerol 3-phosphate) by esterifying an acyl-group to the sn-2 position of the glycerol backbone. PA is then transferred to the inner mitochondrial membrane to continue cardiolipin synthesis. Fourth, magnesium-dependent phosphatidate cytidylyltransferase catalyzes the conversion of PA into CDP-diacylglycerol. Fifth, CDP-diacylglycerol--glycerol-3-phosphate 3-phosphatidyltransferase synthesizes phosphatidylglycerophosphate (PGP). Sixth, phosphatidylglycerophosphatase and protein-tyrosine phosphatase dephosphorylates PGP to form phosphatidylglycerol (PG). Last, cardiolipin synthase catalyzes the synthesis of cardiolipin by transferring a phosphatidyl group from a second CDP-diacylglycerol to PG. It requires a divalent metal cation cofactor.

Proteins
Glycerol-3-phosphate dehydrogenase [NAD(+)], cytoplasmic (GPD1, P21695); 1-Acyl-sn-glycerol-3-phosphate acyltransferase epsilon (AGPAT5, Q9NUQ2); Phosphatidate cytidylyltransferase 2 (CDS2, O95674); CDP-diacylglycerol--glycerol-3-phosphate 3-phosphatidyltransferase, mitochondrial (PGS1, Q32NB8); Phosphatidylglycerophosphatase and protein-tyrosine phosphatase 1 (PTPMT1, Q8WUK0); Cardiolipin synthase (CRLS1, Q9UJA2); Glycerol-3-phosphate acyltransferase

Genes in the diagram
GPAM

Metabolites
CDP-DG(14:0/18:1(9Z)); Coenzyme A; Cytidine monophosphate; Cytidine triphosphate; Dihydroxyacetone phosphate; Glycerol 3-phosphate; Hydrogen Ion; LysoPA(14:0/0:0); NAD; NADH; Oleoyl-CoA; PA(14:0/18:1(9Z)); PG(16:0/16:0); PGP(14:0/18:1(9Z)); Phosphate; Pyrophosphate; Tetradecanoyl-CoA ; Water

Reactions among these elements
1. Dihydroxyacetone phosphate + NADH => Glycerol 3-phosphate + NAD; enzyme: Glycerol-3-phosphate dehydrogenase [NAD(+)], cytoplasmic (GPD1)
2. CDP-DG(14:0/18:1(9Z)) + Glycerol 3-phosphate => PGP(14:0/18:1(9Z)) + Cytidine monophosphate; enzyme: CDP-diacylglycerol--glycerol-3-phosphate 3-phosphatidyltransferase, mitochondrial
3. Tetradecanoyl-CoA  + Glycerol 3-phosphate => Coenzyme A + LysoPA(14:0/0:0); enzyme: Glycerol-3-phosphate acyltransferase (GPAM), glycerol-3-phosphate acyltransferase
4. LysoPA(14:0/0:0) + Oleoyl-CoA => Coenzyme A + PA(14:0/18:1(9Z)); enzyme: 1-Acyl-sn-glycerol-3-phosphate acyltransferase epsilon

References
PMID 16678169, PMID 21173190, PMID 22409430, PMID 16460752, PMID 24549054, PMID 7772607, PMID 14702039, PMID 17974005